Cardiolipin Biosynthesis CL(a-13:0/i-12:0/a-15:0/i-20:0) (SMP0045307, PW046213)

Organism: Homo sapiens
Category: Disease

Reactions:
1. NADH + Dihydroxyacetone phosphate + Hydrogen Ion => NAD + Glycerol 3-phosphate; enzyme: Glycerol-3-phosphate dehydrogenase [NAD(+)], cytoplasmic (GPD1)
2. Anteisotridecanoyl-CoA + Glycerol 3-phosphate => Coenzyme A + LPA(a-13:0/0:0); enzyme: Glycerol-3-phosphate acyltransferase 1, mitochondrial (GPAM)
3. Isododecanoyl-CoA + LPA(a-13:0/0:0) => Coenzyme A + PA(a-13:0/i-12:0); enzyme: 1-acyl-sn-glycerol-3-phosphate acyltransferase epsilon (AGPAT5)
4. PA(a-13:0/i-12:0) + Cytidine triphosphate => CDP-DG(a-13:0/i-12:0) + Pyrophosphate; enzyme: Phosphatidate cytidylyltransferase 2 (CDS2); EC 2.7.7.41
5. CDP-DG(a-13:0/i-12:0) + Glycerol 3-phosphate => Cytidine monophosphate + PGP(a-13:0/i-12:0); enzyme: CDP-diacylglycerol--glycerol-3-phosphate 3-phosphatidyltransferase, mitochondrial (PGS1); EC 2.7.8.5
6. Water + PGP(a-13:0/i-12:0) => PG(a-13:0/i-12:0) + Phosphate; enzyme: Phosphatidylglycerophosphatase and protein-tyrosine phosphatase 1 (PTPMT1)
7. PG(a-13:0/i-12:0) + CDP-DG(a-15:0/i-20:0) => Cytidine monophosphate + CL(a-13:0/i-12:0/a-15:0/i-20:0); enzyme: Cardiolipin synthase (CRLS1)

Linked pathways:
Glycolysis via Dihydroxyacetone phosphate

Proteins:
Phosphatidate cytidylyltransferase 2 (CDS2, O95674); Cardiolipin synthase (CRLS1, Q9UJA2); CDP-diacylglycerol--glycerol-3-phosphate 3-phosphatidyltransferase, mitochondrial (PGS1, Q32NB8); Glycerol-3-phosphate acyltransferase 1, mitochondrial (GPAM, Q9HCL2); Glycerol-3-phosphate dehydrogenase [NAD(+)], cytoplasmic (GPD1, P21695); Phosphatidylglycerophosphatase and protein-tyrosine phosphatase 1 (PTPMT1, Q8WUK0); 1-acyl-sn-glycerol-3-phosphate acyltransferase epsilon (AGPAT5, Q9NUQ2)

Metabolites:
Anteisotridecanoyl-CoA; CDP-DG(a-13:0/i-12:0); CDP-DG(a-15:0/i-20:0); CL(a-13:0/i-12:0/a-15:0/i-20:0); Coenzyme A; Cytidine monophosphate; Cytidine triphosphate; Dihydroxyacetone phosphate; Glycerol 3-phosphate; Hydrogen Ion; Isododecanoyl-CoA; LPA(a-13:0/0:0); NAD; NADH; PA(a-13:0/i-12:0); PG(a-13:0/i-12:0); PGP(a-13:0/i-12:0); Phosphate; Pyrophosphate; Water

Description:
Cardiolipin (CL) is an important component of the inner mitochondrial membrane where it constitutes about 20% of the total lipid composition. It is essential for the optimal function of numerous enzymes that are involved in mitochondrial energy metabolism. (Wikipedia) Cardiolipin biosynthesis occurs mainly in the mitochondria, but there also exists an alternative synthesis route for CDP-diacylglycerol that takes place in the endoplasmic reticulum. This second route may supplement this pathway. All membrane-localized enzymes are coloured dark green in the image. First, dihydroxyacetone phosphate (or glycerone phosphate) from glycolysis is used by the cytosolic enzyme glycerol-3-phosphate dehydrogenase [NAD(+)] to synthesize sn-glycerol 3-phosphate. Second, the mitochondrial outer membrane enzyme glycerol-3-phosphate acyltransferase esterifies an acyl-group to the sn-1 position of sn-glycerol 3-phosphate to form 1-acyl-sn-glycerol 3-phosphate (lysophosphatidic acid or LPA). Third, the enzyme 1-acyl-sn-glycerol-3-phosphate acyltransferase converts LPA into phosphatidic acid (PA or 1,2-diacyl-sn-glycerol 3-phosphate) by esterifying an acyl-group to the sn-2 position of the glycerol backbone. PA is then transferred to the inner mitochondrial membrane to continue cardiolipin synthesis. Fourth, magnesium-dependent phosphatidate cytidylyltransferase catalyzes the conversion of PA into CDP-diacylglycerol. Fifth, CDP-diacylglycerol--glycerol-3-phosphate 3-phosphatidyltransferase synthesizes phosphatidylglycerophosphate (PGP). Sixth, phosphatidylglycerophosphatase and protein-tyrosine phosphatase dephosphorylates PGP to form phosphatidylglycerol (PG). Last, cardiolipin synthase catalyzes the synthesis of cardiolipin by transferring a phosphatidyl group from a second CDP-diacylglycerol to PG. It requires a divalent metal cation cofactor. Newly synthesized cardiolipins undergo remodeling, a process carried out by the enzyme tafazzin. A mutated tafazzin gene disrupts this post-synthetic remodeling and causes Barth syndrome (BTHS), an X-linked human disease (PMID: 16973164). BTHS patients seem to lack acyl specificity and consequently, many potential cardiolipin species can exist (PMID: 16226238).

References:
PMID 16678169, PMID 21173190, PMID 22409430, PMID 18238778, PMID 16460752, PMID 24549054, PMID 7772607, PMID 14702039, PMID 17974005